Pathway: Biosynthesis of secondary metabolites - Methanogenium sp. S4BF (part 2 of 2)
KEGG pathway mesb01110
Organism: Methanogenium sp. S4BF (Prokaryotes > Archaea > Methanobacteriota > Methanogenium)
Genes are placed on KEGG's reference pathway by orthology. The organism may not use every step.

Further reactions:
  L-Aspartate <=> beta-Alanine. L-Aspartate <=> beta-Alanine + CO2 (R00489, EC 4.1.1.11). Catalysed by tyrosine decarboxylase / aspartate 1-decarboxylase: mfnA (L1S32_07430).
  L-Arogenate <=> L-Phenylalanine. L-Arogenate <=> L-Phenylalanine + H2O + CO2 (R00691, EC 4.2.1.51). Catalysed by prephenate dehydratase: L1S32_07030.
  trans,trans-Farnesyl diphosphate <=> di-trans,poly-cis-Undecaprenyl diphosphate. trans,trans-Farnesyl diphosphate + 8 Isopentenyl diphosphate <=> di-trans,poly-cis-Undecaprenyl diphosphate + 8 Diphosphate (R06447, EC 2.5.1.31). Catalysed by undecaprenyl diphosphate synthase: L1S32_04685.
  Acetate <=> Acetyl-CoA. ATP + Acetate + CoA <=> AMP + Diphosphate + Acetyl-CoA (R00235, EC 6.2.1.1). Catalysed by acetyl-CoA synthetase: L1S32_03975, L1S32_03980, acs (L1S32_04490), acs (L1S32_07970).
  L-Aspartate <=> Oxaloacetate. L-Aspartate + 2-Oxoglutarate <=> Oxaloacetate + L-Glutamate (R00355, EC 2.6.1.1). Catalysed by aspartate aminotransferase: L1S32_02895, L1S32_10100.
  Glycerone phosphate <=> sn-Glycerol 1-phosphate. sn-Glycerol 1-phosphate + NAD+ <=> Glycerone phosphate + NADH + H+ (R05679, EC 1.1.1.261). Catalysed by glycerol-1-phosphate dehydrogenase [NAD(P)+]: L1S32_01315.
  sn-Glycerol 1-phosphate <=> 3-(O-Geranylgeranyl)-sn-glycerol 1-phosphate. Geranylgeranyl diphosphate + sn-Glycerol 1-phosphate <=> Diphosphate + 3-(O-Geranylgeranyl)-sn-glycerol 1-phosphate (R04158, EC 2.5.1.41). Catalysed by phosphoglycerol geranylgeranyltransferase: L1S32_00560.
  3-(O-Geranylgeranyl)-sn-glycerol 1-phosphate <=> 2,3-Bis-(O-geranylgeranyl)-sn-glycerol 1-phosphate. Geranylgeranyl diphosphate + 3-(O-Geranylgeranyl)-sn-glycerol 1-phosphate <=> Diphosphate + 2,3-Bis-(O-geranylgeranyl)-sn-glycerol 1-phosphate (R04520, EC 2.5.1.42). Catalysed by geranylgeranylglycerol-phosphate geranylgeranyltransferase: L1S32_05440.
  2,3-Bis-(O-geranylgeranyl)-sn-glycerol 1-phosphate <=> CDP-2,3-bis-(O-geranylgeranyl)-sn-glycerol. CTP + 2,3-Bis-(O-geranylgeranyl)-sn-glycerol 1-phosphate <=> Diphosphate + CDP-2,3-bis-(O-geranylgeranyl)-sn-glycerol (R08966, EC 2.7.7.67). Catalysed by CDP-2,3-bis-(O-geranylgeranyl)-sn-glycerol synthase: L1S32_02820.
  2,3-Bis-(O-geranylgeranyl)-sn-glycerol 1-phosphate <=> 2,3-Bis-(O-phytanyl)-sn-glycerol 1-phosphate. 2,3-Bis-(O-phytanyl)-sn-glycerol 1-phosphate + 8 NAD+ <=> 2,3-Bis-(O-geranylgeranyl)-sn-glycerol 1-phosphate + 8 NADH + 8 H+ (R10325, EC 1.3.1.101). Catalysed by digeranylgeranylglycerophospholipid reductase: L1S32_01385.
  2,3-Bis-(O-geranylgeranyl)-sn-glycerol 1-phosphate <=> 2,3-Bis-(O-phytanyl)-sn-glycerol 1-phosphate. 2,3-Bis-(O-phytanyl)-sn-glycerol 1-phosphate + 8 NADP+ <=> 2,3-Bis-(O-geranylgeranyl)-sn-glycerol 1-phosphate + 8 NADPH + 8 H+ (R10326, EC 1.3.1.101). Catalysed by digeranylgeranylglycerophospholipid reductase: L1S32_01385.
  2,3-Bis-(O-geranylgeranyl)-sn-glycerol 1-phosphate <=> 2,3-Bis-(O-phytanyl)-sn-glycerol 1-phosphate. 2,3-Bis-(O-phytanyl)-sn-glycerol 1-phosphate + Acceptor <=> 2,3-Bis-(O-geranylgeranyl)-sn-glycerol 1-phosphate + Reduced acceptor (R10331, EC 1.3.7.11). Catalysed by digeranylgeranylglycerophospholipid reductase: L1S32_01385.
  Glycerone phosphate <=> sn-Glycerol 1-phosphate. sn-Glycerol 1-phosphate + NADP+ <=> Glycerone phosphate + NADPH + H+ (R05680, EC 1.1.1.261). Catalysed by glycerol-1-phosphate dehydrogenase [NAD(P)+]: L1S32_01315.
  Pyruvate <=> Phosphoenolpyruvate. ATP + Pyruvate + H2O <=> AMP + Phosphoenolpyruvate + Orthophosphate (R00199, EC 2.7.9.2). Catalysed by pyruvate, water dikinase: ppsA (L1S32_07435).
  Pyruvate <=> Acetyl-CoA. Pyruvate + CoA + NAD+ <=> Acetyl-CoA + CO2 + NADH + H+ (R00209, EC 1.2.1.104). Catalysed by dihydrolipoyl dehydrogenase: L1S32_08130.
  Pyruvate <=> Acetyl-CoA. 2 Reduced ferredoxin + Acetyl-CoA + CO2 + 2 H+ <=> 2 Oxidized ferredoxin + Pyruvate + CoA (R01196, EC 1.2.7.1, 1.2.7.11). Catalysed by pyruvate ferredoxin oxidoreductase alpha subunit: porA (L1S32_00375), porA (L1S32_11360); pyruvate ferredoxin oxidoreductase beta subunit: L1S32_00370, L1S32_11365; pyruvate ferredoxin oxidoreductase delta subunit: L1S32_00380, L1S32_11350; pyruvate ferredoxin oxidoreductase gamma subunit: L1S32_00385, L1S32_11355; 2-oxoglutarate/2-oxoacid ferredoxin oxidoreductase subunit alpha: L1S32_01280, L1S32_06485; 2-oxoglutarate/2-oxoacid ferredoxin oxidoreductase subunit beta: L1S32_01285, L1S32_06490.
  4-Coumarate <=> 4-Hydroxystyrene. 4-Coumarate <=> 4-Hydroxystyrene + CO2 (R02952, EC 4.1.1.102). Catalysed by flavin prenyltransferase: L1S32_00805.
  L-Tyrosine <=> 3-(4-Hydroxyphenyl)pyruvate. L-Tyrosine + 2-Oxoglutarate <=> 3-(4-Hydroxyphenyl)pyruvate + L-Glutamate (R00734, EC 2.6.1.1, 2.6.1.9). Catalysed by aspartate aminotransferase: L1S32_02895, L1S32_10100; histidinol-phosphate aminotransferase: L1S32_07710.
  L-Tyrosine <=> Tyramine. L-Tyrosine <=> Tyramine + CO2 (R00736, EC 4.1.1.25). Catalysed by tyrosine decarboxylase / aspartate 1-decarboxylase: mfnA.
  Menaquinone <=> Menaquinol. Menaquinone + H+ + NADH <=> Menaquinol + NAD+ (R02964, EC 1.6.5.2). Catalysed by NAD(P)H dehydrogenase (quinone): L1S32_10385.
  Phylloquinol <=> Phylloquinone. Phylloquinone + NADH + H+ <=> Phylloquinol + NAD+ (R03816, EC 1.6.5.2). Catalysed by NAD(P)H dehydrogenase (quinone): L1S32_10385.
  (S)-2-Acetolactate <=> (R)-Acetoin. (S)-2-Acetolactate <=> (R)-Acetoin + CO2 (R02948, EC 4.1.1.5). Catalysed by acetolactate decarboxylase: budA (L1S32_05695).
  2-Oxoglutarate <=> (R)-2-Hydroxybutane-1,2,4-tricarboxylate. Acetyl-CoA + H2O + 2-Oxoglutarate <=> (R)-2-Hydroxybutane-1,2,4-tricarboxylate + CoA (R00271, EC 2.3.3.14). Catalysed by methanogen homocitrate synthase: L1S32_07250.
  (R)-2-Hydroxybutane-1,2,4-tricarboxylate <=> (Z)-But-1-ene-1,2,4-tricarboxylate. (R)-2-Hydroxybutane-1,2,4-tricarboxylate <=> (Z)-But-1-ene-1,2,4-tricarboxylate + H2O (R03444, EC 4.2.1.114). Catalysed by methanogen homoaconitase large subunit: L1S32_07255; methanogen homoaconitase small subunit: L1S32_07260.
  2-Oxoglutarate <=> Succinyl-CoA. 2 Reduced ferredoxin + Succinyl-CoA + CO2 + 2 H+ <=> 2 Oxidized ferredoxin + 2-Oxoglutarate + CoA (R01197, EC 1.2.7.11, 1.2.7.3). Catalysed by 2-oxoglutarate/2-oxoacid ferredoxin oxidoreductase subunit alpha: L1S32_01280, L1S32_06485; 2-oxoglutarate/2-oxoacid ferredoxin oxidoreductase subunit beta: L1S32_01285, L1S32_06490; 2-oxoglutarate ferredoxin oxidoreductase subunit delta: L1S32_06480; 2-oxoglutarate ferredoxin oxidoreductase subunit gamma: L1S32_06495.
  2-Oxoglutarate <=> Succinyl-CoA. 2-Oxoglutarate + CoA + NAD+ <=> Succinyl-CoA + CO2 + NADH + H+ (R08549, EC 1.2.1.105). Catalysed by dihydrolipoyl dehydrogenase: L1S32_08130.
  L-Glutamate <=> 2-Oxoglutarate. 2 L-Glutamate + NADP+ <=> L-Glutamine + 2-Oxoglutarate + NADPH + H+ (R00114, EC 1.4.1.13). Catalysed by glutamate synthase (NADPH) small chain: gltA (L1S32_03290).
  L-Glutamate <=> N-Acetyl-L-glutamate. Acetyl-CoA + L-Glutamate <=> CoA + N-Acetyl-L-glutamate (R00259, EC 2.3.1.1). Catalysed by glutamate N-acetyltransferase / amino-acid N-acetyltransferase: argJ (L1S32_09300).
  N-Acetyl-L-glutamate <=> N-Acetyl-L-glutamate 5-phosphate. ATP + N-Acetyl-L-glutamate <=> ADP + N-Acetyl-L-glutamate 5-phosphate (R02649, EC 2.7.2.8). Catalysed by acetylglutamate kinase: argB (L1S32_09295).
  3-Phospho-D-glycerate <=> 3-Phospho-D-glyceroyl phosphate. ATP + 3-Phospho-D-glycerate <=> ADP + 3-Phospho-D-glyceroyl phosphate (R01512, EC 2.7.2.3). Catalysed by phosphoglycerate kinase: L1S32_08190.
  3-Phospho-D-glycerate <=> 3-Phosphonooxypyruvate. 3-Phospho-D-glycerate + NAD+ <=> 3-Phosphonooxypyruvate + NADH + H+ (R01513, EC 1.1.1.95). Catalysed by D-3-phosphoglycerate dehydrogenase / 2-oxoglutarate reductase: serA (L1S32_07440).
  2-(2'-Methylthio)ethylmalic acid <=> 3-(2'-Methylthio)ethylmalic acid (R08620, EC 4.2.1.170). Catalysed by 3-isopropylmalate/(R)-2-methylmalate dehydratase large subunit: L1S32_07385.
  2-Oxo-5-methylthiopentanoic acid <=> Homomethionine. 2-Oxo-5-methylthiopentanoic acid + L-Amino acid <=> Homomethionine + 2-Oxo acid (R08622, EC 2.6.1.-). Catalysed by branched-chain amino acid aminotransferase: ilvE.
  L-Homocysteine <=> L-Methionine. 5-Methyltetrahydropteroyltri-L-glutamate + L-Homocysteine <=> Tetrahydropteroyltri-L-glutamate + L-Methionine (R04405, EC 2.1.1.14). Catalysed by 5-methyltetrahydropteroyltriglutamate--homocysteine methyltransferase: L1S32_00760.
  2-Phospho-D-glycerate <=> Phosphoenolpyruvate. 2-Phospho-D-glycerate <=> Phosphoenolpyruvate + H2O (R00658, EC 4.2.1.11). Catalysed by enolase 1/2/3: eno (L1S32_04555).
  2-Phospho-D-glycerate <=> 3-Phospho-D-glycerate (R01518, EC 5.4.2.11, 5.4.2.12). Catalysed by 2,3-bisphosphoglycerate-dependent phosphoglycerate mutase: gpmA (L1S32_09575); 2,3-bisphosphoglycerate-independent phosphoglycerate mutase: L1S32_00425.
  Ammonia <=> Carbamoyl phosphate. ATP + Ammonia + HCO3- <=> ADP + Carbamoyl phosphate + H2O (R00150, EC 2.7.2.2). Catalysed by carbamate kinase: arcC (L1S32_08980).
  Ammonia <=> L-Glutamine. L-Glutamine + H2O <=> L-Glutamate + Ammonia (R00256, EC 3.5.1.2, 6.3.5.5). Catalysed by carbamoyl-phosphate synthase large subunit: carB; carbamoyl-phosphate synthase small subunit: carA; phosphoribosylformylglycinamidine synthase subunit PurQ / glutaminase: purQ (L1S32_04785).
  L-Proline <=> (S)-1-Pyrroline-5-carboxylate. L-Proline + Quinone <=> (S)-1-Pyrroline-5-carboxylate + Hydroquinone (R01253, EC 1.5.5.2). Catalysed by proline dehydrogenase: L1S32_08995.
  ADP <=> ATP. ATP + NDP <=> ADP + Nucleoside triphosphate (R00331, EC 2.7.4.6). Catalysed by nucleoside-diphosphate kinase: ndk (L1S32_00340).
  N-Acetyl-L-glutamate 5-semialdehyde <=> N-Acetyl-L-glutamate 5-phosphate. N-Acetyl-L-glutamate 5-semialdehyde + Orthophosphate + NADP+ <=> N-Acetyl-L-glutamate 5-phosphate + NADPH + H+ (R03443, EC 1.2.1.38). Catalysed by N-acetyl-gamma-glutamyl-phosphate reductase: argC (L1S32_09310).
  D-Fructose 1,6-bisphosphate <=> Glycerone phosphate + D-Glyceraldehyde 3-phosphate (R01068, EC 4.1.2.13). Catalysed by fructose-bisphosphate aldolase / 6-deoxy-5-ketofructose 1-phosphate synthase: L1S32_02930; fructose-bisphosphate aldolase / 2-amino-3,7-dideoxy-D-threo-hept-6-ulosonate synthase: L1S32_07045, L1S32_07050.
  D-Glyceraldehyde 3-phosphate <=> Glycerone phosphate (R01015, EC 5.3.1.1). Catalysed by triosephosphate isomerase (TIM): tpiA (L1S32_03330).
  D-Glyceraldehyde 3-phosphate <=> 3-Phospho-D-glyceroyl phosphate. D-Glyceraldehyde 3-phosphate + Orthophosphate + NAD+ <=> 3-Phospho-D-glyceroyl phosphate + NADH + H+ (R01061, EC 1.2.1.59). Catalysed by glyceraldehyde-3-phosphate dehydrogenase (NAD(P)+) (phosphorylating): L1S32_09715.
  D-Glyceraldehyde 3-phosphate <=> 3-Phospho-D-glyceroyl phosphate. D-Glyceraldehyde 3-phosphate + Orthophosphate + NADP+ <=> 3-Phospho-D-glyceroyl phosphate + NADPH + H+ (R01063, EC 1.2.1.59). Catalysed by glyceraldehyde-3-phosphate dehydrogenase (NAD(P)+) (phosphorylating): L1S32_09715.
  D-Ribose 5-phosphate <=> 5-Phospho-alpha-D-ribose 1-diphosphate. ATP + D-Ribose 5-phosphate <=> AMP + 5-Phospho-alpha-D-ribose 1-diphosphate (R01049, EC 2.7.6.1). Catalysed by ribose-phosphate pyrophosphokinase: L1S32_08565.
  D-Ribose 5-phosphate <=> D-Ribulose 5-phosphate (R01056, EC 5.3.1.6). Catalysed by ribose 5-phosphate isomerase A: rpiA (L1S32_04505).
  D-Fructose 6-phosphate <=> D-Fructose 1,6-bisphosphate. D-Fructose 1,6-bisphosphate + H2O <=> D-Fructose 6-phosphate + Orthophosphate (R00762, EC 3.1.3.11). Catalysed by fructose-1,6-bisphosphatase I: L1S32_01775.
  D-Fructose 1,6-bisphosphate <=> 6-Deoxy-5-ketofructose 1-phosphate. Methylglyoxal + D-Fructose 1,6-bisphosphate <=> D-Glyceraldehyde 3-phosphate + 6-Deoxy-5-ketofructose 1-phosphate (R10049, EC 2.2.1.11). Catalysed by fructose-bisphosphate aldolase / 6-deoxy-5-ketofructose 1-phosphate synthase: L1S32_02930.
  L-Aspartate 4-semialdehyde + 6-Deoxy-5-ketofructose 1-phosphate <=> 2-Amino-3,7-dideoxy-D-threo-hept-6-ulosonic acid. L-Aspartate 4-semialdehyde + 6-Deoxy-5-ketofructose 1-phosphate <=> 2-Amino-3,7-dideoxy-D-threo-hept-6-ulosonic acid + Hydroxypyruvaldehyde phosphate (R08568, EC 2.2.1.10). Catalysed by fructose-bisphosphate aldolase / 2-amino-3,7-dideoxy-D-threo-hept-6-ulosonate synthase: L1S32_07045, L1S32_07050.
  2-Amino-3,7-dideoxy-D-threo-hept-6-ulosonic acid <=> 3-Dehydroquinate. 2-Amino-3,7-dideoxy-D-threo-hept-6-ulosonic acid + H2O + NAD+ <=> 3-Dehydroquinate + Ammonia + NADH + H+ (R08569, EC 1.4.1.24). Catalysed by 3-dehydroquinate synthase II: L1S32_07040.
  L-2-Aminoadipate <=> 2-Oxoadipate. L-2-Aminoadipate + 2-Oxoglutarate <=> 2-Oxoadipate + L-Glutamate (R01939, EC 2.6.1.39). Catalysed by 2-aminoadipate transaminase: L1S32_04995, L1S32_10875.
  2-Oxoadipate <=> Glutaryl-CoA. 2-Oxoadipate + CoA + NAD+ <=> Glutaryl-CoA + CO2 + NADH + H+ (R01933, EC 1.2.1.-). Catalysed by dihydrolipoyl dehydrogenase: L1S32_08130.
  Sirohydrochlorin <=> Nickel-sirohydrochlorin. Sirohydrochlorin + Nickel(2+) <=> Nickel-sirohydrochlorin + 2 H+ (R11626, EC 4.99.1.11). Catalysed by sirohydrochlorin cobalto/nickelchelatase: cfbA (L1S32_04105).
  Nickel-sirohydrochlorin <=> Nickel-sirohydrochlorin a,c-diamide. Nickel-sirohydrochlorin + 2 ATP + 2 L-Glutamine + 2 H2O <=> Nickel-sirohydrochlorin a,c-diamide + 2 ADP + 2 L-Glutamate + 2 Orthophosphate (R11627, EC 6.3.5.12). Catalysed by Ni-sirohydrochlorin a,c-diamide synthase: cfbB (L1S32_04120).
  Nickel-sirohydrochlorin a,c-diamide <=> 15,17(3)-Seco-F430-17(3)-acid. ATP + Nickel-sirohydrochlorin a,c-diamide + 3 Reduced acceptor + H2O <=> ADP + Orthophosphate + 15,17(3)-Seco-F430-17(3)-acid + 3 Acceptor (R11628, EC 6.3.3.7). Catalysed by Ni-sirohydrochlorin a,c-diamide reductive cyclase subunit CfbD: cfbD (L1S32_04115).
  15,17(3)-Seco-F430-17(3)-acid <=> Coenzyme F430. 15,17(3)-Seco-F430-17(3)-acid + ATP <=> Coenzyme F430 + ADP + Orthophosphate (R11629, EC 6.4.1.9). Catalysed by coenzyme F430 synthetase: cfbE (L1S32_04110).
  Indole <=> L-Tryptophan. L-Serine + Indole <=> L-Tryptophan + H2O (R00674, EC 4.2.1.20). Catalysed by tryptophan synthase alpha chain: trpA; tryptophan synthase beta chain: trpB; tryptophan synthase beta chain: L1S32_09830.
  L-Arginine <=> L-Citrulline. L-Arginine + H2O <=> L-Citrulline + Ammonia (R00552, EC 3.5.3.6). Catalysed by arginine deiminase: L1S32_08985.
  L-Arginine <=> Agmatine. L-Arginine <=> Agmatine + CO2 (R00566, EC 4.1.1.19). Catalysed by arginine decarboxylase: L1S32_01295.
  Agmatine <=> Putrescine. Agmatine + H2O <=> Putrescine + Urea (R01157, EC 3.5.3.11). Catalysed by agmatinase: speB (L1S32_03495).
  Prephenate <=> 3-(4-Hydroxyphenyl)pyruvate. Prephenate + NAD+ <=> 3-(4-Hydroxyphenyl)pyruvate + CO2 + NADH + H+ (R01728, EC 1.3.1.12). Catalysed by prephenate dehydrogenase: L1S32_07035.
  (S)-Malate <=> Fumarate. (S)-Malate <=> Fumarate + H2O (R01082, EC 4.2.1.2). Catalysed by fumarate hydratase subunit alpha: L1S32_06470; fumarate hydratase subunit beta: L1S32_06475.
  D-Glucose 1-phosphate <=> alpha-D-Glucose 6-phosphate (R00959, EC 5.4.2.2). Catalysed by phosphomannomutase / phosphoglucomutase: glmM.
  alpha-D-Glucose 6-phosphate <=> beta-D-Glucose 6-phosphate (R02739, EC 5.3.1.9). Catalysed by glucose-6-phosphate isomerase, archaeal: L1S32_08110.
  alpha-D-Glucose 6-phosphate <=> beta-D-Fructose 6-phosphate (R02740, EC 5.3.1.9). Catalysed by glucose-6-phosphate isomerase, archaeal: L1S32_08110.
  alpha-D-Glucose 6-phosphate <=> D-Fructose 6-phosphate (R13199, EC 5.3.1.9). Catalysed by glucose-6-phosphate isomerase, archaeal: L1S32_08110.
  D-Glucose 1-phosphate <=> D-Glucose 6-phosphate (R08639, EC 5.4.2.2). Catalysed by phosphomannomutase / phosphoglucomutase: glmM.
  D-Glucose 6-phosphate <=> D-Glucose. ATP + D-Glucose <=> ADP + D-Glucose 6-phosphate (R00299, EC 2.7.1.2). Catalysed by glucokinase: L1S32_02220.
  D-Glucose 6-phosphate <=> D-Fructose 6-phosphate (R00771, EC 5.3.1.9). Catalysed by glucose-6-phosphate isomerase, archaeal: L1S32_08110.
  1D-myo-Inositol 3-phosphate <=> myo-Inositol. 1D-myo-Inositol 3-phosphate + H2O <=> myo-Inositol + Orthophosphate (R01187, EC 3.1.3.25). Catalysed by myo-inositol-1(or 4)-monophosphatase: L1S32_03505.
  Succinate <=> Succinyl-CoA. ATP + Succinate + CoA <=> ADP + Orthophosphate + Succinyl-CoA (R00405, EC 6.2.1.5). Catalysed by succinyl-CoA synthetase alpha subunit: sucD (L1S32_06505); succinyl-CoA synthetase beta subunit: L1S32_06500.
  Succinate <=> Fumarate. Fumarate + Coenzyme M + Coenzyme B <=> Succinate + Coenzyme M 7-mercaptoheptanoylthreonine-phosphate heterodisulfide (R10660, EC 1.3.4.1). Catalysed by fumarate reductase (CoM/CoB) subunit A: L1S32_09100; fumarate reductase (CoM/CoB) subunit B: L1S32_09105.
  L-Threonine <=> Glycine. L-Threonine <=> Glycine + Acetaldehyde (R00751, EC 4.1.2.48). Catalysed by threonine aldolase: L1S32_00540.
  AMP <=> ADP. ATP + AMP <=> 2 ADP (R00127, EC 2.7.4.3). Catalysed by adenylate kinase: L1S32_06675; adenylate kinase: L1S32_07715.
  IMP <=> 1-(5'-Phosphoribosyl)-5-formamido-4-imidazolecarboxamide. IMP + H2O <=> 1-(5'-Phosphoribosyl)-5-formamido-4-imidazolecarboxamide (R01127, EC 3.5.4.10). Catalysed by phosphoribosylaminoimidazolecarboxamide formyltransferase / IMP cyclohydrolase: purH (L1S32_03195).
  IMP <=> Xanthosine 5'-phosphate. IMP + NAD+ + H2O <=> Xanthosine 5'-phosphate + NADH + H+ (R01130, EC 1.1.1.205). Catalysed by IMP dehydrogenase: guaB (L1S32_05160).
  Xanthosine 5'-phosphate <=> Xanthosine. Xanthosine 5'-phosphate + H2O <=> Xanthosine + Orthophosphate (R02719, EC 3.1.3.5). Catalysed by 5'/3'-nucleotidase: surE (L1S32_05285); 5'-nucleotidase / UDP-sugar diphosphatase: L1S32_11750.
  L-Asparagine <=> L-Aspartate. ATP + L-Aspartate + L-Glutamine + H2O <=> AMP + Diphosphate + L-Asparagine + L-Glutamate (R00578, EC 6.3.5.4). Catalysed by asparagine synthase (glutamine-hydrolysing): L1S32_00585, asnB (L1S32_02365).
  Ethanol <=> Acetaldehyde. Ethanol + NAD+ <=> Acetaldehyde + NADH + H+ (R00754, EC 1.1.1.1). Catalysed by alcohol dehydrogenase: L1S32_11790.
  5-Phosphoribosylamine <=> 5-Phospho-alpha-D-ribose 1-diphosphate. 5-Phosphoribosylamine + Diphosphate + L-Glutamate <=> L-Glutamine + 5-Phospho-alpha-D-ribose 1-diphosphate + H2O (R01072, EC 2.4.2.14). Catalysed by amidophosphoribosyltransferase: purF (L1S32_09060).
  L-Leucine <=> 4-Methyl-2-oxopentanoate. L-Leucine + 2-Oxoglutarate <=> 4-Methyl-2-oxopentanoate + L-Glutamate (R01090, EC 2.6.1.42). Catalysed by branched-chain amino acid aminotransferase: ilvE.
  beta-D-Glucose <=> beta-D-Glucose 6-phosphate. ATP + beta-D-Glucose <=> ADP + beta-D-Glucose 6-phosphate (R01600, EC 2.7.1.2). Catalysed by glucokinase: L1S32_02220.
  alpha-D-Glucose <=> alpha-D-Glucose 6-phosphate. ATP + alpha-D-Glucose <=> ADP + alpha-D-Glucose 6-phosphate (R01786, EC 2.7.1.2). Catalysed by glucokinase: L1S32_02220.
  Homoisocitrate <=> 2-Oxoadipate. Homoisocitrate + NAD+ <=> 2-Oxoadipate + CO2 + NADH + H+ (R01934, EC 1.1.1.87). Catalysed by methanogen homoisocitrate dehydrogenase: L1S32_07270.
  N-Acetylornithine <=> N-Acetyl-L-glutamate 5-semialdehyde. N-Acetylornithine + 2-Oxoglutarate <=> N-Acetyl-L-glutamate 5-semialdehyde + L-Glutamate (R02283, EC 2.6.1.11). Catalysed by acetylornithine/N-succinyldiaminopimelate aminotransferase: L1S32_07705.
  5-Phosphoribosylamine <=> 5'-Phosphoribosylglycinamide. ATP + 5-Phosphoribosylamine + Glycine <=> ADP + Orthophosphate + 5'-Phosphoribosylglycinamide (R04144, EC 6.3.4.13). Catalysed by phosphoribosylamine---glycine ligase: purD (L1S32_02830).
  5'-Phosphoribosylglycinamide <=> 5'-Phosphoribosyl-N-formylglycinamide. 10-Formyltetrahydrofolate + 5'-Phosphoribosylglycinamide <=> Tetrahydrofolate + 5'-Phosphoribosyl-N-formylglycinamide (R04325, EC 2.1.2.2). Catalysed by phosphoribosylglycinamide formyltransferase 1: purN (L1S32_01055).
  5'-Phosphoribosyl-N-formylglycinamide <=> 2-(Formamido)-N1-(5'-phosphoribosyl)acetamidine. ATP + 5'-Phosphoribosyl-N-formylglycinamide + L-Glutamine + H2O <=> ADP + Orthophosphate + 2-(Formamido)-N1-(5'-phosphoribosyl)acetamidine + L-Glutamate (R04463, EC 6.3.5.3). Catalysed by phosphoribosylformylglycinamidine synthase subunit PurS: purS (L1S32_04790); phosphoribosylformylglycinamidine synthase subunit PurQ / glutaminase: purQ; phosphoribosylformylglycinamidine synthase subunit PurL: purL (L1S32_10705).
  2-(Formamido)-N1-(5'-phosphoribosyl)acetamidine <=> Aminoimidazole ribotide. ATP + 2-(Formamido)-N1-(5'-phosphoribosyl)acetamidine <=> ADP + Orthophosphate + Aminoimidazole ribotide (R04208, EC 6.3.3.1). Catalysed by phosphoribosylformylglycinamidine cyclo-ligase: purM (L1S32_09090).
  5-Carboxyamino-1-(5-phospho-D-ribosyl)imidazole <=> 1-(5-Phospho-D-ribosyl)-5-amino-4-imidazolecarboxylate (R07405, EC 5.4.99.18). Catalysed by 5-(carboxyamino)imidazole ribonucleotide mutase: L1S32_10080.
  1-(5-Phospho-D-ribosyl)-5-amino-4-imidazolecarboxylate <=> 1-(5'-Phosphoribosyl)-5-amino-4-(N-succinocarboxamide)-imidazole. ATP + 1-(5-Phospho-D-ribosyl)-5-amino-4-imidazolecarboxylate + L-Aspartate <=> ADP + Orthophosphate + 1-(5'-Phosphoribosyl)-5-amino-4-(N-succinocarboxamide)-imidazole (R04591, EC 6.3.2.6). Catalysed by phosphoribosylaminoimidazole-succinocarboxamide synthase: L1S32_04795.
  1-(5'-Phosphoribosyl)-5-amino-4-(N-succinocarboxamide)-imidazole <=> 1-(5'-Phosphoribosyl)-5-amino-4-imidazolecarboxamide. 1-(5'-Phosphoribosyl)-5-amino-4-(N-succinocarboxamide)-imidazole <=> Fumarate + 1-(5'-Phosphoribosyl)-5-amino-4-imidazolecarboxamide (R04559, EC 4.3.2.2). Catalysed by adenylosuccinate lyase: purB (L1S32_00595).
  1-(5'-Phosphoribosyl)-5-amino-4-imidazolecarboxamide <=> 1-(5'-Phosphoribosyl)-5-formamido-4-imidazolecarboxamide. 10-Formyltetrahydrofolate + 1-(5'-Phosphoribosyl)-5-amino-4-imidazolecarboxamide <=> Tetrahydrofolate + 1-(5'-Phosphoribosyl)-5-formamido-4-imidazolecarboxamide (R04560, EC 2.1.2.3). Catalysed by phosphoribosylaminoimidazolecarboxamide formyltransferase / IMP cyclohydrolase: purH.
  Homoisocitrate <=> (Z)-But-1-ene-1,2,4-tricarboxylate. Homoisocitrate <=> (Z)-But-1-ene-1,2,4-tricarboxylate + H2O (R04371, EC 4.2.1.114). Catalysed by methanogen homoaconitase large subunit: L1S32_07255; methanogen homoaconitase small subunit: L1S32_07260.
  Enzyme N6-(dihydrolipoyl)lysine + NAD+ <=> Enzyme N6-(lipoyl)lysine + NADH + H+ (R07618, EC 1.8.1.4). Catalysed by dihydrolipoyl dehydrogenase: L1S32_08130.

Other genes on the map:
  L1S32_02745: ornithine cyclodeaminase [K28013; EC 4.3.1.12]

Modules complete in this genome:
  Lysine biosynthesis, DAP aminotransferase pathway, aspartate => lysine (M00527)
  Valine/isoleucine biosynthesis, pyruvate => valine / 2-oxobutanoate => isoleucine (M00019)
  Tryptophan biosynthesis, chorismate => tryptophan (M00023)
  C10-C20 isoprenoid biosynthesis, bacteria (M00364)
  C10-C20 isoprenoid biosynthesis, archaea (M00365)
  Leucine biosynthesis, 2-oxoisovalerate => 2-oxoisocaproate (M00432)
  C5 isoprenoid biosynthesis, mevalonate pathway, archaea (M00849)
  dTDP-L-Rha biosynthesis, Glc-1P => dTDP-L-Rha (M00793)
